Exchange and demand reactions in Oscillibacter sp. 57_20
Subsystem of 1897011.0 (lanl/friendlyNets), a genome-scale metabolic model of Oscillibacter sp. 57_20. It holds 90 reactions.

Boundary reactions, extracellular space, both ways: Pb; L-alanylglycine; ala-L-Thr-L; ala-L-glu-L; L-Proline; Na+; Cd2+; L-Glutamate; Cu2+; Cys-Gly; NH3; L-Arginine; Ornithine; Ni2+; hexanesulfonate; H+; K+; Gly-Met; Phosphate; Zn2+; ala-L-asp-L; ethanesulfonate; Taurine; Gly-Phe; Spermidine; L-Aspartate; Gly-Cys; Putrescine; XAN; Gly-Gln; Riboflavin; Fe2+; Isethionate; butanesulfonate; Gly-Tyr; Phosphonate; Hg2+; Ala-Leu; L-Cysteate; gly-asp-L; MOPS; Sulfoacetate; gly-pro-L; Gly-Leu; BIOT; gly-glu-L; methanesulfonate; Ala-Gln; Uracil; met-L-ala-L; gly-asn-L; Ala-His; Ala-Ala; H2O; Mg; fe3; CO2.
Boundary reactions, cytosol, leaves the system: Biomass; glycogen(n-1); S-Adenosyl-4-methylthio-2-oxobutanoate.
Boundary reactions, extracellular space, enters the system: L-Lysine; NADP; Thiamin; Mn2+; Ciliatine; Deoxyadenosine; Folate; dATP; L-Tryptophan; AMP; Adenosine; GSH; meso-2,6-Diaminopimelate; Co2+; dGTP; Ca2+; CoA; Sucrose; GTP; 8-Amino-7-oxononanoate; Heme; Cl-; L-Isoleucine; Deoxycytidine; L-Valine; S-Adenosyl-L-methionine; 4-Hydroxybenzoate; 1,2-Diacyl-sn-glycerol dioctadecanoyl.
Boundary reactions, extracellular space, leaves the system: 7-8-Diaminononanoate; 2-Oxobutyrate.